# Fatty acid metabolism - Planococcus sp. PAMC 21323
KEGG pathway pln01212
Organism: Planococcus sp. PAMC 21323 (Prokaryotes > Bacteria > Bacilli > Planococcus)
The steps and any description are KEGG's general ones. This genome's genes are matched to them by orthology.
Class: Pathway map

Fatty acid biosynthesis, elongation (module M00083, complete in this genome)
Step 1: Acetyl-[acyl-carrier protein] + Malonyl-[acyl-carrier protein] => Acetoacetyl-[acp]. Acetyl-[acyl-carrier protein] + Malonyl-[acyl-carrier protein] <=> Acetoacetyl-[acp] + CO2 + Acyl-carrier protein (R04355, EC 2.3.1.179). Catalysed by 3-oxoacyl-[acyl-carrier-protein] synthase II: Plano_2113.
Step 2: Acetoacetyl-[acp] => (3R)-3-Hydroxybutanoyl-[acyl-carrier protein]. (3R)-3-Hydroxybutanoyl-[acyl-carrier protein] + NADP+ <=> Acetoacetyl-[acp] + NADPH + H+ (R04533, EC 1.1.1.100). Catalysed by 3-oxoacyl-[acyl-carrier protein] reductase: Plano_0300, Plano_0624, Plano_0719, Plano_1863, Plano_1921.
Step 3: (3R)-3-Hydroxybutanoyl-[acyl-carrier protein] => But-2-enoyl-[acyl-carrier protein]. (3R)-3-Hydroxybutanoyl-[acyl-carrier protein] <=> But-2-enoyl-[acyl-carrier protein] + H2O (R04428, EC 4.2.1.59). Catalysed by 3-hydroxyacyl-[acyl-carrier-protein] dehydratase: Plano_2387.
Step 4: But-2-enoyl-[acyl-carrier protein] => Butyryl-[acp]. Butyryl-[acp] + NAD+ <=> But-2-enoyl-[acyl-carrier protein] + NADH + H+ (R04429, EC 1.3.1.9). Catalysed by enoyl-[acyl-carrier protein] reductase I: Plano_2086. Alternatively: Butyryl-[acp] + NADP+ <=> But-2-enoyl-[acyl-carrier protein] + NADPH + H+ (R04430, EC 1.3.1.10, 1.3.1.104). Catalysed by enoyl-[acyl-carrier protein] reductase I: Plano_2086; enoyl-[acyl-carrier protein] reductase III: Plano_0800.
Step 5: Butyryl-[acp] + Malonyl-[acyl-carrier protein] => 3-Oxohexanoyl-[acp]. Butyryl-[acp] + Malonyl-[acyl-carrier protein] <=> 3-Oxohexanoyl-[acp] + CO2 + Acyl-carrier protein (R04952, EC 2.3.1.179). Catalysed by 3-oxoacyl-[acyl-carrier-protein] synthase II: Plano_2113.
Step 6: 3-Oxohexanoyl-[acp] => (3R)-3-Hydroxyhexanoyl-[acyl-carrier protein]. (3R)-3-Hydroxyhexanoyl-[acyl-carrier protein] + NADP+ <=> 3-Oxohexanoyl-[acp] + NADPH + H+ (R04953, EC 1.1.1.100). Catalysed by 3-oxoacyl-[acyl-carrier protein] reductase: Plano_0300, Plano_0624, Plano_0719, Plano_1863, Plano_1921.
Step 7: (3R)-3-Hydroxyhexanoyl-[acyl-carrier protein] => trans-Hex-2-enoyl-[acp]. (3R)-3-Hydroxyhexanoyl-[acyl-carrier protein] <=> trans-Hex-2-enoyl-[acp] + H2O (R04954, EC 4.2.1.59). Catalysed by 3-hydroxyacyl-[acyl-carrier-protein] dehydratase: Plano_2387.
Step 8: trans-Hex-2-enoyl-[acp] => Hexanoyl-[acp]. Hexanoyl-[acp] + NAD+ <=> trans-Hex-2-enoyl-[acp] + NADH + H+ (R04955, EC 1.3.1.9). Catalysed by enoyl-[acyl-carrier protein] reductase I: Plano_2086. Alternatively: Hexanoyl-[acp] + NADP+ <=> trans-Hex-2-enoyl-[acp] + NADPH + H+ (R04956, EC 1.3.1.10, 1.3.1.104). Catalysed by enoyl-[acyl-carrier protein] reductase I: Plano_2086; enoyl-[acyl-carrier protein] reductase III: Plano_0800.
Step 9: Hexanoyl-[acp] + Malonyl-[acyl-carrier protein] => 3-Oxooctanoyl-[acp]. Hexanoyl-[acp] + Malonyl-[acyl-carrier protein] <=> 3-Oxooctanoyl-[acp] + CO2 + Acyl-carrier protein (R04957, EC 2.3.1.179). Catalysed by 3-oxoacyl-[acyl-carrier-protein] synthase II: Plano_2113.
Step 10: 3-Oxooctanoyl-[acp] => (3R)-3-Hydroxyoctanoyl-[acyl-carrier protein]. (3R)-3-Hydroxyoctanoyl-[acyl-carrier protein] + NADP+ <=> 3-Oxooctanoyl-[acp] + NADPH + H+ (R04536, EC 1.1.1.100). Catalysed by 3-oxoacyl-[acyl-carrier protein] reductase: Plano_0300, Plano_0624, Plano_0719, Plano_1863, Plano_1921.
Step 11: (3R)-3-Hydroxyoctanoyl-[acyl-carrier protein] => trans-Oct-2-enoyl-[acp]. (3R)-3-Hydroxyoctanoyl-[acyl-carrier protein] <=> trans-Oct-2-enoyl-[acp] + H2O (R04537, EC 4.2.1.59). Catalysed by 3-hydroxyacyl-[acyl-carrier-protein] dehydratase: Plano_2387.
Step 12: trans-Oct-2-enoyl-[acp] => Octanoyl-[acp]. Octanoyl-[acp] + NAD+ <=> trans-Oct-2-enoyl-[acp] + NADH + H+ (R04958, EC 1.3.1.9). Catalysed by enoyl-[acyl-carrier protein] reductase I: Plano_2086. Alternatively: Octanoyl-[acp] + NADP+ <=> trans-Oct-2-enoyl-[acp] + NADPH + H+ (R04959, EC 1.3.1.10, 1.3.1.104). Catalysed by enoyl-[acyl-carrier protein] reductase I: Plano_2086; enoyl-[acyl-carrier protein] reductase III: Plano_0800.
Step 13: Octanoyl-[acp] + Malonyl-[acyl-carrier protein] => 3-Oxodecanoyl-[acp]. Octanoyl-[acp] + Malonyl-[acyl-carrier protein] <=> 3-Oxodecanoyl-[acp] + CO2 + Acyl-carrier protein (R04960, EC 2.3.1.179). Catalysed by 3-oxoacyl-[acyl-carrier-protein] synthase II: Plano_2113.
Step 14: 3-Oxodecanoyl-[acp] => (3R)-3-Hydroxydecanoyl-[acyl-carrier protein]. (3R)-3-Hydroxydecanoyl-[acyl-carrier protein] + NADP+ <=> 3-Oxodecanoyl-[acp] + NADPH (R04534, EC 1.1.1.100). Catalysed by 3-oxoacyl-[acyl-carrier protein] reductase: Plano_0300, Plano_0624, Plano_0719, Plano_1863, Plano_1921.
Step 15: (3R)-3-Hydroxydecanoyl-[acyl-carrier protein] => trans-Dec-2-enoyl-[acp]. (3R)-3-Hydroxydecanoyl-[acyl-carrier protein] <=> trans-Dec-2-enoyl-[acp] + H2O (R04535, EC 4.2.1.59). Catalysed by 3-hydroxyacyl-[acyl-carrier-protein] dehydratase: Plano_2387.
Step 16: trans-Dec-2-enoyl-[acp] => Decanoyl-[acp]. Decanoyl-[acp] + NAD+ <=> trans-Dec-2-enoyl-[acp] + NADH + H+ (R04961, EC 1.3.1.9). Catalysed by enoyl-[acyl-carrier protein] reductase I: Plano_2086. Alternatively: Decanoyl-[acp] + NADP+ <=> trans-Dec-2-enoyl-[acp] + NADPH + H+ (R04962, EC 1.3.1.10, 1.3.1.104). Catalysed by enoyl-[acyl-carrier protein] reductase I: Plano_2086; enoyl-[acyl-carrier protein] reductase III: Plano_0800.
Step 17: Decanoyl-[acp] + Malonyl-[acyl-carrier protein] => 3-Oxododecanoyl-[acp]. Decanoyl-[acp] + Malonyl-[acyl-carrier protein] <=> 3-Oxododecanoyl-[acp] + CO2 + Acyl-carrier protein (R04963, EC 2.3.1.179). Catalysed by 3-oxoacyl-[acyl-carrier-protein] synthase II: Plano_2113.
Step 18: 3-Oxododecanoyl-[acp] => (3R)-3-Hydroxydodecanoyl-[acyl-carrier protein]. (3R)-3-Hydroxydodecanoyl-[acyl-carrier protein] + NADP+ <=> 3-Oxododecanoyl-[acp] + NADPH + H+ (R04964, EC 1.1.1.100). Catalysed by 3-oxoacyl-[acyl-carrier protein] reductase: Plano_0300, Plano_0624, Plano_0719, Plano_1863, Plano_1921.
Step 19: (3R)-3-Hydroxydodecanoyl-[acyl-carrier protein] => trans-Dodec-2-enoyl-[acp]. (3R)-3-Hydroxydodecanoyl-[acyl-carrier protein] <=> trans-Dodec-2-enoyl-[acp] + H2O (R04965, EC 4.2.1.59). Catalysed by 3-hydroxyacyl-[acyl-carrier-protein] dehydratase: Plano_2387.
Step 20: trans-Dodec-2-enoyl-[acp] => Dodecanoyl-[acyl-carrier protein]. Dodecanoyl-[acyl-carrier protein] + NAD+ <=> trans-Dodec-2-enoyl-[acp] + NADH + H+ (R04724, EC 1.3.1.9). Catalysed by enoyl-[acyl-carrier protein] reductase I: Plano_2086. Alternatively: Dodecanoyl-[acyl-carrier protein] + NADP+ <=> trans-Dodec-2-enoyl-[acp] + NADPH + H+ (R04725, EC 1.3.1.10, 1.3.1.104). Catalysed by enoyl-[acyl-carrier protein] reductase I: Plano_2086; enoyl-[acyl-carrier protein] reductase III: Plano_0800.
Step 21: Dodecanoyl-[acyl-carrier protein] + Malonyl-[acyl-carrier protein] => 3-Oxotetradecanoyl-[acp]. Dodecanoyl-[acyl-carrier protein] + Malonyl-[acyl-carrier protein] <=> 3-Oxotetradecanoyl-[acp] + CO2 + Acyl-carrier protein (R04726, EC 2.3.1.179). Catalysed by 3-oxoacyl-[acyl-carrier-protein] synthase II: Plano_2113.
Step 22: 3-Oxotetradecanoyl-[acp] => (3R)-3-Hydroxytetradecanoyl-[acyl-carrier protein]. (3R)-3-Hydroxytetradecanoyl-[acyl-carrier protein] + NADP+ <=> 3-Oxotetradecanoyl-[acp] + NADPH + H+ (R04566, EC 1.1.1.100). Catalysed by 3-oxoacyl-[acyl-carrier protein] reductase: Plano_0300, Plano_0624, Plano_0719, Plano_1863, Plano_1921.
Step 23: (3R)-3-Hydroxytetradecanoyl-[acyl-carrier protein] => trans-Tetradec-2-enoyl-[acp]. (3R)-3-Hydroxytetradecanoyl-[acyl-carrier protein] <=> trans-Tetradec-2-enoyl-[acp] + H2O (R04568, EC 4.2.1.59). Catalysed by 3-hydroxyacyl-[acyl-carrier-protein] dehydratase: Plano_2387.
Step 24: trans-Tetradec-2-enoyl-[acp] => Tetradecanoyl-[acp]. Tetradecanoyl-[acp] + NAD+ <=> trans-Tetradec-2-enoyl-[acp] + NADH + H+ (R04966, EC 1.3.1.9). Catalysed by enoyl-[acyl-carrier protein] reductase I: Plano_2086. Alternatively: Tetradecanoyl-[acp] + NADP+ <=> trans-Tetradec-2-enoyl-[acp] + NADPH + H+ (R04967, EC 1.3.1.10, 1.3.1.104). Catalysed by enoyl-[acyl-carrier protein] reductase I: Plano_2086; enoyl-[acyl-carrier protein] reductase III: Plano_0800.
Step 25: Tetradecanoyl-[acp] + Malonyl-[acyl-carrier protein] => 3-Oxohexadecanoyl-[acp]. Tetradecanoyl-[acp] + Malonyl-[acyl-carrier protein] <=> 3-Oxohexadecanoyl-[acp] + CO2 + Acyl-carrier protein (R04968, EC 2.3.1.179). Catalysed by 3-oxoacyl-[acyl-carrier-protein] synthase II: Plano_2113.
Step 26: 3-Oxohexadecanoyl-[acp] => (3R)-3-Hydroxypalmitoyl-[acyl-carrier protein]. (3R)-3-Hydroxypalmitoyl-[acyl-carrier protein] + NADP+ <=> 3-Oxohexadecanoyl-[acp] + NADPH + H+ (R04543, EC 1.1.1.100). Catalysed by 3-oxoacyl-[acyl-carrier protein] reductase: Plano_0300, Plano_0624, Plano_0719, Plano_1863, Plano_1921.
Step 27: (3R)-3-Hydroxypalmitoyl-[acyl-carrier protein] => trans-Hexadec-2-enoyl-[acp]. (3R)-3-Hydroxypalmitoyl-[acyl-carrier protein] <=> trans-Hexadec-2-enoyl-[acp] + H2O (R04544, EC 4.2.1.59). Catalysed by 3-hydroxyacyl-[acyl-carrier-protein] dehydratase: Plano_2387.
Step 28: trans-Hexadec-2-enoyl-[acp] => Hexadecanoyl-[acp]. Hexadecanoyl-[acp] + NAD+ <=> trans-Hexadec-2-enoyl-[acp] + NADH + H+ (R04969, EC 1.3.1.9). Catalysed by enoyl-[acyl-carrier protein] reductase I: Plano_2086. Alternatively: Hexadecanoyl-[acp] + NADP+ <=> trans-Hexadec-2-enoyl-[acp] + NADPH + H+ (R04970, EC 1.3.1.10, 1.3.1.104). Catalysed by enoyl-[acyl-carrier protein] reductase I: Plano_2086; enoyl-[acyl-carrier protein] reductase III: Plano_0800.

beta-Oxidation (module M00087, complete in this genome)
Step 1: Palmitoyl-CoA => trans-Hexadec-2-enoyl-CoA. Palmitoyl-CoA + FAD <=> trans-Hexadec-2-enoyl-CoA + FADH2 (R01279, EC 1.3.8.7). Catalysed by acyl-CoA dehydrogenase: Plano_0367, Plano_2571.
Step 2: trans-Hexadec-2-enoyl-CoA <=> (S)-3-Hydroxyhexadecanoyl-CoA. (S)-3-Hydroxyhexadecanoyl-CoA <=> trans-Hexadec-2-enoyl-CoA + H2O (R04738, EC 4.2.1.17). Catalysed by enoyl-CoA hydratase: Plano_1153.
Step 3: (S)-3-Hydroxyhexadecanoyl-CoA <=> 3-Oxopalmitoyl-CoA. (S)-3-Hydroxyhexadecanoyl-CoA + NAD+ <=> 3-Oxopalmitoyl-CoA + NADH + H+ (R04737, EC 1.1.1.35). Catalysed by 3-hydroxyacyl-CoA dehydrogenase: Plano_0925.
Step 4: 3-Oxopalmitoyl-CoA <=> Tetradecanoyl-CoA + Acetyl-CoA. Tetradecanoyl-CoA + Acetyl-CoA <=> CoA + 3-Oxopalmitoyl-CoA (R03991, EC 2.3.1.16). Catalysed by acetyl-CoA acyltransferase: Plano_0365, Plano_0926.
Step 5: Tetradecanoyl-CoA => trans-Tetradec-2-enoyl-CoA. Tetradecanoyl-CoA + FAD <=> trans-Tetradec-2-enoyl-CoA + FADH2 (R03990, EC 1.3.8.7). Catalysed by acyl-CoA dehydrogenase: Plano_0367, Plano_2571.
Step 6: trans-Tetradec-2-enoyl-CoA <=> (S)-3-Hydroxytetradecanoyl-CoA. (S)-3-Hydroxytetradecanoyl-CoA <=> trans-Tetradec-2-enoyl-CoA + H2O (R04740, EC 4.2.1.17). Catalysed by enoyl-CoA hydratase: Plano_1153.
Step 7: (S)-3-Hydroxytetradecanoyl-CoA <=> 3-Oxotetradecanoyl-CoA. (S)-3-Hydroxytetradecanoyl-CoA + NAD+ <=> 3-Oxotetradecanoyl-CoA + NADH (R04739, EC 1.1.1.35). Catalysed by 3-hydroxyacyl-CoA dehydrogenase: Plano_0925.
Step 8: 3-Oxotetradecanoyl-CoA <=> Lauroyl-CoA + Acetyl-CoA. Lauroyl-CoA + Acetyl-CoA <=> CoA + 3-Oxotetradecanoyl-CoA (R03858, EC 2.3.1.16). Catalysed by acetyl-CoA acyltransferase: Plano_0365, Plano_0926.
Step 9: Lauroyl-CoA => 2-trans-Dodecenoyl-CoA. Lauroyl-CoA + FAD <=> 2-trans-Dodecenoyl-CoA + FADH2 (R03857, EC 1.3.8.7). Catalysed by acyl-CoA dehydrogenase: Plano_0367, Plano_2571.
Step 10: 2-trans-Dodecenoyl-CoA <=> (S)-3-Hydroxydodecanoyl-CoA. (S)-3-Hydroxydodecanoyl-CoA <=> 2-trans-Dodecenoyl-CoA + H2O (R04170, EC 4.2.1.17). Catalysed by enoyl-CoA hydratase: Plano_1153.
Step 11: (S)-3-Hydroxydodecanoyl-CoA <=> 3-Oxododecanoyl-CoA. (S)-3-Hydroxydodecanoyl-CoA + NAD+ <=> 3-Oxododecanoyl-CoA + NADH + H+ (R04741, EC 1.1.1.35). Catalysed by 3-hydroxyacyl-CoA dehydrogenase: Plano_0925.
Step 12: 3-Oxododecanoyl-CoA <=> Decanoyl-CoA + Acetyl-CoA. Decanoyl-CoA + Acetyl-CoA <=> CoA + 3-Oxododecanoyl-CoA (R04742, EC 2.3.1.16). Catalysed by acetyl-CoA acyltransferase: Plano_0365, Plano_0926.
Step 13: Decanoyl-CoA => trans-Dec-2-enoyl-CoA. Decanoyl-CoA + FAD <=> trans-Dec-2-enoyl-CoA + FADH2 (R04754, EC 1.3.8.7). Catalysed by acyl-CoA dehydrogenase: Plano_0367, Plano_2571.
Step 14: trans-Dec-2-enoyl-CoA <=> (S)-Hydroxydecanoyl-CoA. (S)-Hydroxydecanoyl-CoA <=> trans-Dec-2-enoyl-CoA + H2O (R04744, EC 4.2.1.17). Catalysed by enoyl-CoA hydratase: Plano_1153.
Step 15: (S)-Hydroxydecanoyl-CoA <=> 3-Oxodecanoyl-CoA. (S)-Hydroxydecanoyl-CoA + NAD+ <=> 3-Oxodecanoyl-CoA + NADH + H+ (R04743, EC 1.1.1.35). Catalysed by 3-hydroxyacyl-CoA dehydrogenase: Plano_0925.
Step 16: 3-Oxodecanoyl-CoA <=> Octanoyl-CoA + Acetyl-CoA. Octanoyl-CoA + Acetyl-CoA <=> CoA + 3-Oxodecanoyl-CoA (R03778, EC 2.3.1.16). Catalysed by acetyl-CoA acyltransferase: Plano_0365, Plano_0926.
Step 17: Octanoyl-CoA => trans-Oct-2-enoyl-CoA. Octanoyl-CoA + FAD <=> trans-Oct-2-enoyl-CoA + FADH2 (R03777, EC 1.3.8.7). Catalysed by acyl-CoA dehydrogenase: Plano_0367, Plano_2571.
Step 18: trans-Oct-2-enoyl-CoA <=> (S)-3-Hydroxyoctanoyl-CoA. (S)-3-Hydroxyoctanoyl-CoA <=> trans-Oct-2-enoyl-CoA + H2O (R04746, EC 4.2.1.17). Catalysed by enoyl-CoA hydratase: Plano_1153.
Step 19: (S)-3-Hydroxyoctanoyl-CoA <=> 3-Oxooctanoyl-CoA. (S)-3-Hydroxyoctanoyl-CoA + NAD+ <=> 3-Oxooctanoyl-CoA + NADH + H+ (R04745, EC 1.1.1.35). Catalysed by 3-hydroxyacyl-CoA dehydrogenase: Plano_0925.
Step 20: 3-Oxooctanoyl-CoA <=> Hexanoyl-CoA + Acetyl-CoA. Hexanoyl-CoA + Acetyl-CoA <=> CoA + 3-Oxooctanoyl-CoA (R04747, EC 2.3.1.16). Catalysed by acetyl-CoA acyltransferase: Plano_0365, Plano_0926.
Step 21: Hexanoyl-CoA => trans-Hex-2-enoyl-CoA. Hexanoyl-CoA + FAD <=> trans-Hex-2-enoyl-CoA + FADH2 (R04751, EC 1.3.8.1, 1.3.8.7). Catalysed by butyryl-CoA dehydrogenase: Plano_2424; acyl-CoA dehydrogenase: Plano_0367, Plano_2571.
Step 22: trans-Hex-2-enoyl-CoA <=> (S)-Hydroxyhexanoyl-CoA. Reaction R04749. No gene is listed for this step.
Step 23: (S)-Hydroxyhexanoyl-CoA <=> 3-Oxohexanoyl-CoA. (S)-Hydroxyhexanoyl-CoA + NAD+ <=> 3-Oxohexanoyl-CoA + NADH + H+ (R04748, EC 1.1.1.35). Catalysed by 3-hydroxyacyl-CoA dehydrogenase: Plano_0925.
Step 24: 3-Oxohexanoyl-CoA <=> Butanoyl-CoA + Acetyl-CoA. Acetyl-CoA + Butanoyl-CoA <=> CoA + 3-Oxohexanoyl-CoA (R01177, EC 2.3.1.16, 2.3.1.9). Catalysed by acetyl-CoA C-acetyltransferase: Plano_0627, Plano_1831, Plano_2427; acetyl-CoA acyltransferase: Plano_0365, Plano_0926.
Step 25: Butanoyl-CoA <=> Crotonoyl-CoA. Butanoyl-CoA + FAD <=> FADH2 + Crotonoyl-CoA (R01175, EC 1.3.8.1, 1.3.8.7). Catalysed by butyryl-CoA dehydrogenase: Plano_2424; acyl-CoA dehydrogenase: Plano_0367, Plano_2571.
Step 26: Crotonoyl-CoA <=> (S)-3-Hydroxybutanoyl-CoA. (S)-3-Hydroxybutanoyl-CoA <=> Crotonoyl-CoA + H2O (R03026, EC 4.2.1.17). Catalysed by enoyl-CoA hydratase: Plano_1153.
Step 27: (S)-3-Hydroxybutanoyl-CoA <=> Acetoacetyl-CoA. (S)-3-Hydroxybutanoyl-CoA + NAD+ <=> Acetoacetyl-CoA + NADH + H+ (R01975, EC 1.1.1.35). Catalysed by 3-hydroxyacyl-CoA dehydrogenase: Plano_0925.
Step 28: Acetoacetyl-CoA <=> Acetyl-CoA. 2 Acetyl-CoA <=> CoA + Acetoacetyl-CoA (R00238, EC 2.3.1.16, 2.3.1.9). Catalysed by acetyl-CoA C-acetyltransferase: Plano_0627, Plano_1831, Plano_2427; acetyl-CoA acyltransferase: Plano_0365, Plano_0926.

Fatty acid biosynthesis, initiation (module M00082, complete in this genome)
Step 1: Acetyl-CoA => Malonyl-CoA. ATP + Acetyl-CoA + HCO3- <=> ADP + Orthophosphate + Malonyl-CoA (R00742, EC 6.4.1.2). Catalysed by acetyl-CoA carboxylase, biotin carboxylase subunit: Plano_1347, Plano_1983; acetyl-CoA carboxylase carboxyl transferase subunit alpha: Plano_1104; acetyl-CoA carboxylase carboxyl transferase subunit beta: Plano_1103; acetyl-CoA carboxylase biotin carboxyl carrier protein: Plano_1346, Plano_1982.
Step 2: Malonyl-CoA => Malonyl-[acyl-carrier protein]. Malonyl-CoA + Acyl-carrier protein <=> CoA + Malonyl-[acyl-carrier protein] (R01626, EC 2.3.1.39). Catalysed by [acyl-carrier-protein] S-malonyltransferase: Plano_1922.
Step 3: From the substrate of step 1: Acetyl-CoA => Acetyl-[acyl-carrier protein]. Reaction R01624. No gene is listed for this step.
Step 4: Acetyl-[acyl-carrier protein] + Malonyl-[acyl-carrier protein] => Acetoacetyl-[acp]. Reaction R04355 (Plano_2113), as in step 1 of module M00083.
- Alternative to steps 3-4: Acetyl-CoA + Malonyl-[acyl-carrier protein] => Acetoacetyl-[acp]. Acetyl-CoA + Malonyl-[acyl-carrier protein] <=> Acetoacetyl-[acp] + CoA + CO2 (R10707, EC 2.3.1.180). Catalysed by 3-oxoacyl-[acyl-carrier-protein] synthase III: Plano_1576, Plano_2114.

Further reactions
- Hexadecanoic acid => Palmitoyl-CoA. ATP + Hexadecanoic acid + CoA <=> AMP + Palmitoyl-CoA + Diphosphate (R01280, EC 6.2.1.3). Catalysed by long-chain-fatty-acid---CoA ligase: Plano_0874, Plano_1151, Plano_1487.
- Hexadecanoyl-[acp] => 3-Oxostearoyl-[acp]. Hexadecanoyl-[acp] + Malonyl-[acyl-carrier protein] <=> 3-Oxostearoyl-[acp] + Acyl-carrier protein + CO2 (R07762, EC 2.3.1.179). Catalysed by 3-oxoacyl-[acyl-carrier-protein] synthase II: Plano_2113.
- 3-Oxostearoyl-[acp] => (3R)-3-Hydroxyoctadecanoyl-[acyl-carrier protein]. 3-Oxostearoyl-[acp] + NADPH + H+ <=> (3R)-3-Hydroxyoctadecanoyl-[acyl-carrier protein] + NADP+ (R07763, EC 1.1.1.100). Catalysed by 3-oxoacyl-[acyl-carrier protein] reductase: Plano_0300, Plano_0624, Plano_0719, Plano_1863, Plano_1921.
- (3R)-3-Hydroxyoctadecanoyl-[acyl-carrier protein] => (2E)-Octadecenoyl-[acp]. (3R)-3-Hydroxyoctadecanoyl-[acyl-carrier protein] <=> (2E)-Octadecenoyl-[acp] + H2O (R07764, EC 2.3.1.-, 4.2.1.-). Catalysed by 3-hydroxyacyl-[acyl-carrier-protein] dehydratase: Plano_2387.
- (2E)-Octadecenoyl-[acp] => Octadecanoyl-[acyl-carrier protein]. (2E)-Octadecenoyl-[acp] + NADH + H+ <=> Octadecanoyl-[acyl-carrier protein] + NAD+ (R07765, EC 1.3.1.9). Catalysed by enoyl-[acyl-carrier protein] reductase I: Plano_2086.

Modules complete in this genome
- beta-Oxidation, acyl-CoA synthesis (M00086)
- Fatty acid biosynthesis, initiation (M00082)
- Fatty acid biosynthesis, elongation (M00083)
- beta-Oxidation (M00087)
